One subsystem of Generic genome-scale metabolic model of Homo sapiens (QuantitativeBiology/ai-hackathon-humangem), a genome-scale metabolic model of Homo sapiens: 4018 reactions and 538 genes (part 4 of 22).

- glutamine [extracellular] + lysine [cytosol] + Na+ [extracellular] -> glutamine [cytosol] + lysine [extracellular] + Na+ [cytosol]. transport of glutamine and lysine (cytosol to extracellular), encoded by SLC7A6. PMID 14770309, 14770310.
- glutamine [extracellular] + H+ [cytosol] + Na+ [extracellular] <-> glutamine [cytosol] + H+ [extracellular] + Na+ [cytosol]. transport of glutamine (cytosol to extracellular), encoded by SLC38A5 or SLC38A3. PMID 12845534.
- lysine [extracellular] + serine [cytosol] -> lysine [cytosol] + serine [extracellular]. transport of lysine and serine (cytosol to extracellular), encoded by SLC7A9 and SLC7A6 and SLC3A1. PMID 14770309, 14770310. Closed in the default model.
- lysine [cytosol] + Na+ [extracellular] + serine [extracellular] -> lysine [extracellular] + Na+ [cytosol] + serine [cytosol]. transport of lysine and serine (cytosol to extracellular), encoded by SLC7A6 or SLC3A1 or SLC7A7. PMID 14770309, 14770310.
- lysine [extracellular] + methionine [cytosol] -> lysine [cytosol] + methionine [extracellular]. transport of lysine and methionine (cytosol to extracellular), encoded by SLC7A9 and SLC7A6 and SLC3A1. PMID 14770309, 14770310. Closed in the default model.
- lysine [cytosol] + methionine [extracellular] + Na+ [extracellular] -> lysine [extracellular] + methionine [cytosol] + Na+ [cytosol]. transport of lysine and methionine (cytosol to extracellular), encoded by SLC7A6. PMID 14770309, 14770310.
- lysine [extracellular] + tryptophan [cytosol] -> lysine [cytosol] + tryptophan [extracellular]. transport of lysine and tryptophan (cytosol to extracellular), encoded by SLC7A9 and SLC7A6 and SLC3A1. PMID 14770309, 14770310. Closed in the default model.
- lysine [cytosol] + Na+ [extracellular] + tryptophan [extracellular] -> lysine [extracellular] + Na+ [cytosol] + tryptophan [cytosol]. transport of lysine and tryptophan (cytosol to extracellular), encoded by SLC7A6. PMID 14770309, 14770310.
- lysine [extracellular] + phenylalanine [cytosol] -> lysine [cytosol] + phenylalanine [extracellular]. transport of lysine and phenylalanine (cytosol to extracellular), encoded by SLC7A9 and SLC7A6 and SLC3A1. PMID 14770309, 14770310. Closed in the default model.
- lysine [cytosol] + Na+ [extracellular] + phenylalanine [extracellular] -> lysine [extracellular] + Na+ [cytosol] + phenylalanine [cytosol]. transport of lysine and phenylalanine (cytosol to extracellular), encoded by SLC7A6. PMID 14770309, 14770310.
- lysine [extracellular] + tyrosine [cytosol] -> lysine [cytosol] + tyrosine [extracellular]. transport of lysine and tyrosine (cytosol to extracellular), encoded by SLC7A9 and SLC7A6 and SLC3A1. PMID 14770309, 14770310. Closed in the default model.
- lysine [cytosol] + Na+ [extracellular] + tyrosine [extracellular] -> lysine [extracellular] + Na+ [cytosol] + tyrosine [cytosol]. transport of lysine and tyrosine (cytosol to extracellular), encoded by SLC7A6. PMID 14770309, 14770310.
- leucine [cytosol] + lysine [extracellular] -> leucine [extracellular] + lysine [cytosol]. transport of leucine and lysine (cytosol to extracellular), encoded by SLC7A9 and SLC7A6 and SLC3A1. PMID 14770309, 14770310. Closed in the default model.
- leucine [cytosol] <-> leucine [extracellular]. transport of leucine (cytosol to extracellular), encoded by (SLC7A8 and SLC3A2) or SLC7A5 or SLC36A1 or SLC43A1 or SLC7A7 or SLC43A2. PMID 12930836, 16288981, 911815, 10049700, 10574970, 11389679, 11557028, 11564694, 12824232, 14574404.
- leucine [extracellular] + Na+ [extracellular] -> leucine [cytosol] + Na+ [cytosol]. transport of leucine (cytosol to extracellular), encoded by SLC6A15 or SLC38A1 or SLC38A2 or SLC38A4 or SLC3A2 or SLC6A19. PMID 12930836, 17322374.
- leucine [cytosol] <-> leucine [mitochondria]. Transport of L-Leucine, Mitochondrial (EC 1.1.1.28), no gene assigned. PMID 11004451.
- H+ [inner mitochondria] + leucine [cytosol] -> H+ [mitochondria] + leucine [mitochondria]. transport of leucine (cytosol to mitochondria), no gene assigned.
- leucine [cytosol] + serine [extracellular] <-> leucine [extracellular] + serine [cytosol]. transport of leucine and serine (cytosol to extracellular), encoded by SLC7A5. PMID 14770309, 14770310.
- leucine [cytosol] + methionine [extracellular] <-> leucine [extracellular] + methionine [cytosol]. transport of leucine and methionine (cytosol to extracellular), encoded by SLC7A5 and SLC3A2. PMID 14770309, 14770310.
- leucine [cytosol] + tryptophan [extracellular] <-> leucine [extracellular] + tryptophan [cytosol]. transport of leucine and tryptophan (cytosol to extracellular), encoded by SLC7A5. PMID 14770309, 14770310.
- leucine [cytosol] + phenylalanine [extracellular] <-> leucine [extracellular] + phenylalanine [cytosol]. transport of leucine and phenylalanine (cytosol to extracellular), encoded by SLC7A5. PMID 14770309, 14770310.
- leucine [cytosol] + tyrosine [extracellular] <-> leucine [extracellular] + tyrosine [cytosol]. transport of leucine and tyrosine (cytosol to extracellular), encoded by SLC7A5. PMID 14770309, 14770310.
- leucine [cytosol] + proline [extracellular] <-> leucine [extracellular] + proline [cytosol]. transport of leucine and proline (cytosol to extracellular), encoded by SLC7A5. PMID 14770309, 14770310.
- leucine [cytosol] + valine [extracellular] <-> leucine [extracellular] + valine [cytosol]. transport of leucine and valine (cytosol to extracellular), encoded by SLC7A5. PMID 14770309, 14770310.
- leucine [cytosol] + threonine [extracellular] <-> leucine [extracellular] + threonine [cytosol]. transport of leucine and threonine (cytosol to extracellular), encoded by SLC7A5. PMID 14770309, 14770310.
- homoserine [cytosol] + leucine [extracellular] <-> homoserine [extracellular] + leucine [cytosol]. transport of homoserine and leucine (cytosol to extracellular), encoded by SLC7A5. PMID 14770309, 14770310.
- homoserine [cytosol] <-> homoserine [extracellular]. transport of homoserine (cytosol to extracellular), encoded by SLC43A1. PMID 12930836, 16288981, 911815, 10049700, 10574970, 11389679, 11557028, 11564694, 12824232, 14574404.
- homoserine [cytosol] + serine [extracellular] <-> homoserine [extracellular] + serine [cytosol]. transport of homoserine and serine (cytosol to extracellular), encoded by SLC7A5. PMID 14770309, 14770310.
- homoserine [cytosol] + methionine [extracellular] <-> homoserine [extracellular] + methionine [cytosol]. transport of homoserine and methionine (cytosol to extracellular), encoded by SLC7A5. PMID 14770309, 14770310.
- homoserine [cytosol] + tryptophan [extracellular] <-> homoserine [extracellular] + tryptophan [cytosol]. transport of homoserine and tryptophan (cytosol to extracellular), encoded by SLC7A5. PMID 14770309, 14770310.
- homoserine [cytosol] + phenylalanine [extracellular] <-> homoserine [extracellular] + phenylalanine [cytosol]. transport of homoserine and phenylalanine (cytosol to extracellular), encoded by SLC7A5. PMID 14770309, 14770310.
- homoserine [cytosol] + tyrosine [extracellular] <-> homoserine [extracellular] + tyrosine [cytosol]. transport of homoserine and tyrosine (cytosol to extracellular), encoded by SLC7A5. PMID 14770309, 14770310.
- homoserine [cytosol] + proline [extracellular] <-> homoserine [extracellular] + proline [cytosol]. transport of homoserine and proline (cytosol to extracellular), no gene assigned. PMID 14770309, 14770310.
- homoserine [cytosol] + valine [extracellular] <-> homoserine [extracellular] + valine [cytosol]. transport of homoserine and valine (cytosol to extracellular), encoded by SLC7A5. PMID 14770309, 14770310.
- homoserine [cytosol] + threonine [extracellular] <-> homoserine [extracellular] + threonine [cytosol]. transport of homoserine and threonine (cytosol to extracellular), no gene assigned. PMID 14770309, 14770310.
- homoserine [cytosol] + isoleucine [extracellular] <-> homoserine [extracellular] + isoleucine [cytosol]. transport of homoserine and isoleucine (cytosol to extracellular), encoded by SLC7A5. PMID 14770309, 14770310.
- glycine [cytosol] + homoserine [extracellular] + Na+ [extracellular] -> glycine [extracellular] + homoserine [cytosol] + Na+ [cytosol]. transport of glycine and homoserine (cytosol to extracellular), no gene assigned. PMID 14770309, 14770310.
- glycine [extracellular] + Na+ [extracellular] + serine [cytosol] -> glycine [cytosol] + Na+ [cytosol] + serine [extracellular]. transport of glycine and serine (cytosol to extracellular), encoded by SLC7A6 or SLC7A5. PMID 14770309, 14770310.
- glycine [cytosol] + Na+ [extracellular] + serine [extracellular] -> glycine [extracellular] + Na+ [cytosol] + serine [cytosol]. transport of glycine and serine (cytosol to extracellular), encoded by SLC7A6 or SLC7A5. PMID 14770309, 14770310.
- glycine [extracellular] + methionine [cytosol] + Na+ [extracellular] -> glycine [cytosol] + methionine [extracellular] + Na+ [cytosol]. transport of glycine and methionine (cytosol to extracellular), encoded by SLC7A6 or SLC7A5. PMID 14770309, 14770310.
- glycine [cytosol] + methionine [extracellular] + Na+ [extracellular] -> glycine [extracellular] + methionine [cytosol] + Na+ [cytosol]. transport of glycine and methionine (cytosol to extracellular), encoded by SLC7A6 or SLC7A5. PMID 14770309, 14770310.
- glycine [extracellular] + Na+ [extracellular] + tryptophan [cytosol] -> glycine [cytosol] + Na+ [cytosol] + tryptophan [extracellular]. transport of glycine and tryptophan (cytosol to extracellular), encoded by SLC7A6 or SLC7A5. PMID 14770309, 14770310.
- glycine [cytosol] + Na+ [extracellular] + tryptophan [extracellular] -> glycine [extracellular] + Na+ [cytosol] + tryptophan [cytosol]. transport of glycine and tryptophan (cytosol to extracellular), encoded by SLC7A6 or SLC7A5. PMID 14770309, 14770310.
- glycine [extracellular] + Na+ [extracellular] + phenylalanine [cytosol] -> glycine [cytosol] + Na+ [cytosol] + phenylalanine [extracellular]. transport of glycine and phenylalanine (cytosol to extracellular), encoded by SLC7A6 or SLC7A5. PMID 14770309, 14770310.
- glycine [cytosol] + Na+ [extracellular] + phenylalanine [extracellular] -> glycine [extracellular] + Na+ [cytosol] + phenylalanine [cytosol]. transport of glycine and phenylalanine (cytosol to extracellular), no gene assigned. PMID 14770309, 14770310.
- glycine [extracellular] + Na+ [extracellular] + tyrosine [cytosol] -> glycine [cytosol] + Na+ [cytosol] + tyrosine [extracellular]. transport of glycine and tyrosine (cytosol to extracellular), encoded by SLC7A5. PMID 14770309, 14770310.
- glycine [cytosol] + Na+ [extracellular] + tyrosine [extracellular] -> glycine [extracellular] + Na+ [cytosol] + tyrosine [cytosol]. transport of glycine and tyrosine (cytosol to extracellular), no gene assigned. PMID 14770309, 14770310.
- glycine [extracellular] + leucine [cytosol] + Na+ [extracellular] -> glycine [cytosol] + leucine [extracellular] + Na+ [cytosol]. transport of glycine and leucine (cytosol to extracellular), encoded by SLC7A6 or SLC7A5. PMID 14770309, 14770310.
- glycine [cytosol] + leucine [extracellular] + Na+ [extracellular] -> glycine [extracellular] + leucine [cytosol] + Na+ [cytosol]. transport of glycine and leucine (cytosol to extracellular), encoded by SLC7A6. PMID 14770309, 14770310.
- glycine [extracellular] + Na+ [extracellular] + proline [cytosol] -> glycine [cytosol] + Na+ [cytosol] + proline [extracellular]. transport of glycine and proline (cytosol to extracellular), encoded by SLC7A6 or SLC7A5. PMID 14770309, 14770310.
- glycine [cytosol] + Na+ [extracellular] + proline [extracellular] -> glycine [extracellular] + Na+ [cytosol] + proline [cytosol]. transport of glycine and proline (cytosol to extracellular), no gene assigned. PMID 14770309, 14770310.
- glycine [extracellular] + Na+ [extracellular] + valine [cytosol] -> glycine [cytosol] + Na+ [cytosol] + valine [extracellular]. transport of glycine and valine (cytosol to extracellular), encoded by SLC7A6 or SLC7A5. PMID 14770309, 14770310.
- glycine [cytosol] + Na+ [extracellular] + valine [extracellular] -> glycine [extracellular] + Na+ [cytosol] + valine [cytosol]. transport of glycine and valine (cytosol to extracellular), encoded by SLC7A6. PMID 14770309, 14770310.
- glycine [extracellular] + Na+ [extracellular] + threonine [cytosol] -> glycine [cytosol] + Na+ [cytosol] + threonine [extracellular]. transport of glycine and threonine (cytosol to extracellular), no gene assigned. PMID 14770309, 14770310.
- glycine [cytosol] + Na+ [extracellular] + threonine [extracellular] -> glycine [extracellular] + Na+ [cytosol] + threonine [cytosol]. transport of glycine and threonine (cytosol to extracellular), encoded by SLC7A6. PMID 14770309, 14770310.
- glycine [extracellular] + homoserine [cytosol] + Na+ [extracellular] -> glycine [cytosol] + homoserine [extracellular] + Na+ [cytosol]. transport of glycine and homoserine (cytosol to extracellular), encoded by SLC7A5. PMID 14770309, 14770310.
- glycine [cytosol] + isoleucine [extracellular] + Na+ [extracellular] -> glycine [extracellular] + isoleucine [cytosol] + Na+ [cytosol]. transport of glycine and isoleucine (cytosol to extracellular), encoded by SLC7A6. PMID 14770309, 14770310.
- glycine [extracellular] + isoleucine [cytosol] + Na+ [extracellular] -> glycine [cytosol] + isoleucine [extracellular] + Na+ [cytosol]. transport of glycine and isoleucine (cytosol to extracellular), encoded by SLC7A6 or SLC7A5. PMID 14770309, 14770310.
- glycine [cytosol] + ornithine [extracellular] -> glycine [extracellular] + ornithine [cytosol]. transport of glycine and ornithine (cytosol to extracellular), encoded by SLC7A9 and SLC7A6 and SLC3A1. PMID 14770309, 14770310. Closed in the default model.
- glycine [extracellular] + Na+ [extracellular] + ornithine [cytosol] -> glycine [cytosol] + Na+ [cytosol] + ornithine [extracellular]. transport of glycine and ornithine (cytosol to extracellular), encoded by SLC7A6. PMID 14770309, 14770310.
- glycine [cytosol] + histidine [extracellular] -> glycine [extracellular] + histidine [cytosol]. transport of glycine and histidine (cytosol to extracellular), encoded by SLC7A9 and SLC7A6 and SLC3A1. PMID 14770309, 14770310. Closed in the default model.
- glycine [extracellular] + histidine [cytosol] + Na+ [extracellular] -> glycine [cytosol] + histidine [extracellular] + Na+ [cytosol]. transport of glycine and histidine (cytosol to extracellular), encoded by SLC7A6. PMID 14770309, 14770310.
- ATP [cytosol] + 3 glycine [cytosol] + H2O [cytosol] -> ADP [cytosol] + 3 glycine [extracellular] + H+ [cytosol] + Pi [cytosol]. transport of glycine (cytosol to extracellular), encoded by SLC32A1. Closed in the default model.
- glycine [extracellular] + H+ [extracellular] -> glycine [cytosol] + H+ [cytosol]. transport of glycine (cytosol to extracellular), encoded by SLC36A1 or SLC36A3 or SLC36A2. PMID 12748860.
- D-alanine [cytosol] + glycine [extracellular] -> D-alanine [extracellular] + glycine [cytosol]. transport of D-alanine and glycine (cytosol to extracellular), encoded by SLC7A10 and SLC3A2. Closed in the default model.
- D-alanine [extracellular] + H+ [extracellular] -> D-alanine [cytosol] + H+ [cytosol]. transport of D-alanine (cytosol to extracellular), encoded by SLC36A1.
- D-alanine [cytosol] + glutamine [extracellular] -> D-alanine [extracellular] + glutamine [cytosol]. transport of D-alanine and glutamine (cytosol to extracellular), encoded by SLC7A10 and SLC3A2. Closed in the default model.
- D-alanine [extracellular] -> D-alanine [cytosol]. transport of D-alanine (cytosol to extracellular), encoded by SLC7A10 and SLC3A2. Closed in the default model.
- D-alanine [cytosol] -> D-alanine [peroxisome]. transport of D-alanine (cytosol to peroxisome), encoded by SLC36A1.
- D-alanine [cytosol] + H+ [cytosol] <-> D-alanine [lysosome] + H+ [lysosome]. transport of D-alanine (cytosol to lysosome), encoded by SLC36A1.
- D-serine [cytosol] + glycine [extracellular] -> D-serine [extracellular] + glycine [cytosol]. transport of D-serine and glycine (cytosol to extracellular), encoded by SLC7A10 and SLC3A2. Closed in the default model.
- D-serine [extracellular] -> D-serine [cytosol]. transport of D-serine (cytosol to extracellular), encoded by SLC7A10 and SLC3A2. Closed in the default model.
- D-serine [cytosol] + glutamine [extracellular] -> D-serine [extracellular] + glutamine [cytosol]. transport of D-serine and glutamine (cytosol to extracellular), encoded by SLC7A10 and SLC3A2. Closed in the default model.
- glycine [extracellular] + H+ [cytosol] + Na+ [extracellular] -> glycine [cytosol] + H+ [extracellular] + Na+ [cytosol]. transport of glycine (cytosol to extracellular), encoded by SLC38A5.
- chloride [extracellular] + glycine [extracellular] + Na+ [extracellular] -> chloride [cytosol] + glycine [cytosol] + Na+ [cytosol]. transport of chloride and glycine (cytosol to extracellular), encoded by SLC6A5 or SLC6A9.
- histidine [cytosol] + ornithine [extracellular] <-> histidine [extracellular] + ornithine [cytosol]. transport of histidine and ornithine (cytosol to extracellular), encoded by SLC7A6 or SLC7A5. PMID 14770309, 14770310.
- histidine [extracellular] + serine [cytosol] -> histidine [cytosol] + serine [extracellular]. transport of histidine and serine (cytosol to extracellular), encoded by SLC7A9 and SLC7A6 and SLC3A1. PMID 14770309, 14770310. Closed in the default model.
- glutamine [extracellular] + histidine [cytosol] + Na+ [extracellular] -> glutamine [cytosol] + histidine [extracellular] + Na+ [cytosol]. transport of glutamine and histidine (cytosol to extracellular), encoded by SLC7A6. PMID 14770309, 14770310.
- histidine [extracellular] + methionine [cytosol] -> histidine [cytosol] + methionine [extracellular]. transport of histidine and methionine (cytosol to extracellular), encoded by SLC7A9 and SLC7A6 and SLC3A1. PMID 14770309, 14770310. Closed in the default model.
- histidine [cytosol] + Na+ [extracellular] + serine [extracellular] -> histidine [extracellular] + Na+ [cytosol] + serine [cytosol]. transport of histidine and serine (cytosol to extracellular), encoded by SLC7A6. PMID 14770309, 14770310.
- histidine [extracellular] + tryptophan [cytosol] -> histidine [cytosol] + tryptophan [extracellular]. transport of histidine and tryptophan (cytosol to extracellular), encoded by SLC7A9 and SLC7A6 and SLC3A1. PMID 14770309, 14770310. Closed in the default model.
- histidine [cytosol] + methionine [extracellular] + Na+ [extracellular] -> histidine [extracellular] + methionine [cytosol] + Na+ [cytosol]. transport of histidine and methionine (cytosol to extracellular), encoded by SLC7A6. PMID 14770309, 14770310.
- histidine [extracellular] + phenylalanine [cytosol] -> histidine [cytosol] + phenylalanine [extracellular]. transport of histidine and phenylalanine (cytosol to extracellular), encoded by SLC7A9 and SLC7A6 and SLC3A1. PMID 14770309, 14770310. Closed in the default model.
- histidine [cytosol] + Na+ [extracellular] + tryptophan [extracellular] -> histidine [extracellular] + Na+ [cytosol] + tryptophan [cytosol]. transport of histidine and tryptophan (cytosol to extracellular), encoded by SLC7A6. PMID 14770309, 14770310.
- histidine [extracellular] + tyrosine [cytosol] -> histidine [cytosol] + tyrosine [extracellular]. transport of histidine and tyrosine (cytosol to extracellular), encoded by SLC7A9 and SLC7A6 and SLC3A1. PMID 14770309, 14770310. Closed in the default model.
- histidine [cytosol] + Na+ [extracellular] + phenylalanine [extracellular] -> histidine [extracellular] + Na+ [cytosol] + phenylalanine [cytosol]. transport of histidine and phenylalanine (cytosol to extracellular), encoded by SLC7A6. PMID 14770309, 14770310.
- histidine [extracellular] + leucine [cytosol] -> histidine [cytosol] + leucine [extracellular]. transport of histidine and leucine (cytosol to extracellular), encoded by SLC7A9 and SLC7A6 and SLC3A1. PMID 14770309, 14770310. Closed in the default model.
- histidine [cytosol] + Na+ [extracellular] + tyrosine [extracellular] -> histidine [extracellular] + Na+ [cytosol] + tyrosine [cytosol]. transport of histidine and tyrosine (cytosol to extracellular), encoded by SLC7A6. PMID 14770309, 14770310.
- histidine [extracellular] + proline [cytosol] -> histidine [cytosol] + proline [extracellular]. transport of histidine and proline (cytosol to extracellular), encoded by SLC7A9 and SLC7A6 and SLC3A1. PMID 14770309, 14770310. Closed in the default model.
- cysteine [extracellular] + histidine [cytosol] + Na+ [extracellular] -> cysteine [cytosol] + histidine [extracellular] + Na+ [cytosol]. transport of cysteine and histidine (cytosol to extracellular), encoded by SLC7A6. PMID 14770309, 14770310.
- asparagine [cytosol] + histidine [extracellular] -> asparagine [extracellular] + histidine [cytosol]. transport of asparagine and histidine (cytosol to extracellular), encoded by SLC7A9 and SLC7A6 and SLC3A1. PMID 14770309, 14770310. Closed in the default model.
- histidine [cytosol] + leucine [extracellular] + Na+ [extracellular] -> histidine [extracellular] + leucine [cytosol] + Na+ [cytosol]. transport of histidine and leucine (cytosol to extracellular), encoded by SLC7A6. PMID 14770309, 14770310.
- histidine [extracellular] + valine [cytosol] -> histidine [cytosol] + valine [extracellular]. transport of histidine and valine (cytosol to extracellular), encoded by SLC7A9 and SLC7A6 and SLC3A1. PMID 14770309, 14770310. Closed in the default model.
- histidine [cytosol] + Na+ [extracellular] + proline [extracellular] -> histidine [extracellular] + Na+ [cytosol] + proline [cytosol]. transport of histidine and proline (cytosol to extracellular), encoded by SLC7A6. PMID 14770309, 14770310.
- histidine [extracellular] + threonine [cytosol] -> histidine [cytosol] + threonine [extracellular]. transport of histidine and threonine (cytosol to extracellular), encoded by SLC7A9 and SLC7A6 and SLC3A1. PMID 14770309, 14770310. Closed in the default model.
- histidine [cytosol] + Na+ [extracellular] + valine [extracellular] -> histidine [extracellular] + Na+ [cytosol] + valine [cytosol]. transport of histidine and valine (cytosol to extracellular), encoded by SLC7A6. PMID 14770309, 14770310.
- histidine [extracellular] + homoserine [cytosol] -> histidine [cytosol] + homoserine [extracellular]. transport of histidine and homoserine (cytosol to extracellular), encoded by SLC7A9 and SLC7A6 and SLC3A1. PMID 14770309, 14770310. Closed in the default model.
- histidine [cytosol] + Na+ [extracellular] + threonine [extracellular] -> histidine [extracellular] + Na+ [cytosol] + threonine [cytosol]. transport of histidine and threonine (cytosol to extracellular), encoded by SLC7A6. PMID 14770309, 14770310.
- histidine [extracellular] + isoleucine [cytosol] -> histidine [cytosol] + isoleucine [extracellular]. transport of histidine and isoleucine (cytosol to extracellular), encoded by SLC7A9 and SLC7A6 and SLC3A1. PMID 14770309, 14770310. Closed in the default model.
- histidine [cytosol] + homoserine [extracellular] + Na+ [extracellular] -> histidine [extracellular] + homoserine [cytosol] + Na+ [cytosol]. transport of histidine and homoserine (cytosol to extracellular), encoded by SLC7A6. PMID 14770309, 14770310.
- H+ [cytosol] + histidine [extracellular] + Na+ [extracellular] -> H+ [extracellular] + histidine [cytosol] + Na+ [cytosol]. transport of histidine (cytosol to extracellular), encoded by SLC38A5 or SLC38A2. PMID 12845534.
- histidine [cytosol] + isoleucine [extracellular] + Na+ [extracellular] -> histidine [extracellular] + isoleucine [cytosol] + Na+ [cytosol]. transport of histidine and isoleucine (cytosol to extracellular), encoded by SLC7A6. PMID 14770309, 14770310.
- arginine [cytosol] + histidine [extracellular] + Na+ [extracellular] -> arginine [extracellular] + histidine [cytosol] + Na+ [cytosol]. Transport of L-Histidine by Y+Lat1 Or Y+Lat2 Transporters, encoded by (SLC7A6 and SLC3A2) or (SLC7A7 and SLC3A2). PMID 11546643, 18195088.
- arginine [extracellular] + chloride [extracellular] + 2 Na+ [extracellular] -> arginine [cytosol] + chloride [cytosol] + 2 Na+ [cytosol]. transport of arginine and chloride (cytosol to extracellular), encoded by SLC6A14. Closed in the default model.
- arginine [cytosol] + H+ [inner mitochondria] -> arginine [mitochondria] + H+ [mitochondria]. transport of arginine (cytosol to mitochondria), encoded by SLC25A15 or SLC25A2. PMID 14598172, 18406340.
- alanine [extracellular] + arginine [cytosol] + H+ [extracellular] -> alanine [cytosol] + arginine [extracellular] + H+ [cytosol]. Transport of Alanine by Y+Lat1 Or Y+Lat2 with Symporter of H, encoded by (SLC7A6 and SLC3A2) or (SLC7A7 and SLC3A2). PMID 11546643, 18195088.
- arginine [extracellular] + chloride [extracellular] + Na+ [extracellular] -> arginine [cytosol] + chloride [cytosol] + Na+ [cytosol]. Arginine Transport by B0At3, encoded by CLTRN and SLC6A18. Closed in the default model.
- arginine [cytosol] + glutamine [extracellular] + H+ [extracellular] -> arginine [extracellular] + glutamine [cytosol] + H+ [cytosol]. Transport of Glutamine by Y+Lat1 Or Y+Lat2 with Symporter of H, encoded by (SLC7A6 and SLC3A2) or (SLC7A7 and SLC3A2). PMID 11546643, 18195088.
- arginine [extracellular] + putrescine [cytosol] -> arginine [cytosol] + putrescine [extracellular]. Putrescine Export via Putrescine/Arginine Antiporter (EC 7.6.2.2), encoded by SLC7A7 and SLC3A2.
- arginine [cytosol] + H+ [extracellular] + histidine [extracellular] -> arginine [extracellular] + H+ [cytosol] + histidine [cytosol]. Transport of Histidine by Y+Lat1 Or Y+Lat2 with Symporter of H, encoded by (SLC7A6 and SLC3A2) or (SLC7A7 and SLC3A2). PMID 11546643, 18195088.
- arginine [extracellular] + N1-acetylspermidine [cytosol] -> arginine [cytosol] + N1-acetylspermidine [extracellular]. Transport by Y+Lat-2 into Extracellular Space, encoded by SLC7A6 and SLC3A2. PMID 18660501.
- arginine [cytosol] + H+ [extracellular] + leucine [extracellular] -> arginine [extracellular] + H+ [cytosol] + leucine [cytosol]. Transport of Leucine by Y+Lat1 Or Y+Lat2 with Symporter of H, encoded by (SLC7A6 and SLC3A2) or (SLC7A7 and SLC3A2). PMID 11546643, 18195088.
- isoleucine [cytosol] + leucine [extracellular] <-> isoleucine [extracellular] + leucine [cytosol]. transport of isoleucine and leucine (cytosol to extracellular), encoded by SLC7A5. PMID 14770309, 14770310.
- isoleucine [cytosol] <-> isoleucine [extracellular]. transport of isoleucine (cytosol to extracellular), encoded by (SLC7A8 and SLC3A2) or SLC7A5 or SLC36A1 or SLC43A1 or SLC7A7 or SLC43A2. PMID 12930836, 16288981, 911815, 10049700, 10574970, 11389679, 11557028, 11564694, 12824232, 14574404.
- isoleucine [extracellular] + Na+ [extracellular] -> isoleucine [cytosol] + Na+ [cytosol]. transport of isoleucine (cytosol to extracellular), encoded by SLC6A15 or SLC6A19. PMID 12930836, 17322374.
- isoleucine [cytosol] <-> isoleucine [mitochondria]. Transport of Isoleucine, Mitochondrial (EC 1.1.1.42), no gene assigned. PMID 11004451.
- H+ [inner mitochondria] + isoleucine [cytosol] -> H+ [mitochondria] + isoleucine [mitochondria]. transport of isoleucine (cytosol to mitochondria), no gene assigned.
- isoleucine [cytosol] + serine [extracellular] <-> isoleucine [extracellular] + serine [cytosol]. transport of isoleucine and serine (cytosol to extracellular), encoded by SLC7A5. PMID 14770309, 14770310.
- isoleucine [cytosol] + methionine [extracellular] <-> isoleucine [extracellular] + methionine [cytosol]. transport of isoleucine and methionine (cytosol to extracellular), encoded by SLC7A5. PMID 14770309, 14770310.
- isoleucine [cytosol] + tryptophan [extracellular] <-> isoleucine [extracellular] + tryptophan [cytosol]. transport of isoleucine and tryptophan (cytosol to extracellular), encoded by SLC7A5. PMID 14770309, 14770310.
- isoleucine [cytosol] + phenylalanine [extracellular] <-> isoleucine [extracellular] + phenylalanine [cytosol]. transport of isoleucine and phenylalanine (cytosol to extracellular), encoded by SLC7A5. PMID 14770309, 14770310.
- isoleucine [cytosol] + tyrosine [extracellular] <-> isoleucine [extracellular] + tyrosine [cytosol]. transport of isoleucine and tyrosine (cytosol to extracellular), encoded by SLC7A5. PMID 14770309, 14770310.
- isoleucine [cytosol] + proline [extracellular] <-> isoleucine [extracellular] + proline [cytosol]. transport of isoleucine and proline (cytosol to extracellular), encoded by SLC7A5. PMID 14770309, 14770310.
- isoleucine [cytosol] + valine [extracellular] <-> isoleucine [extracellular] + valine [cytosol]. transport of isoleucine and valine (cytosol to extracellular), encoded by SLC7A5. PMID 14770309, 14770310.
- isoleucine [cytosol] + threonine [extracellular] <-> isoleucine [extracellular] + threonine [cytosol]. transport of isoleucine and threonine (cytosol to extracellular), encoded by SLC7A5. PMID 14770309, 14770310.
- isoleucine [extracellular] + Na+ [extracellular] + serine [cytosol] -> isoleucine [cytosol] + Na+ [cytosol] + serine [extracellular]. transport of isoleucine and serine (cytosol to extracellular), no gene assigned. PMID 14770309, 14770310.
- isoleucine [cytosol] + Na+ [extracellular] + serine [extracellular] -> isoleucine [extracellular] + Na+ [cytosol] + serine [cytosol]. transport of isoleucine and serine (cytosol to extracellular), encoded by SLC7A6 or SLC7A5. PMID 14770309, 14770310.
- isoleucine [extracellular] + Na+ [extracellular] + tryptophan [cytosol] -> isoleucine [cytosol] + Na+ [cytosol] + tryptophan [extracellular]. transport of isoleucine and tryptophan (cytosol to extracellular), encoded by SLC7A6. PMID 14770309, 14770310.
- isoleucine [cytosol] + methionine [extracellular] + Na+ [extracellular] -> isoleucine [extracellular] + methionine [cytosol] + Na+ [cytosol]. transport of isoleucine and methionine (cytosol to extracellular), encoded by SLC7A6 or SLC7A5. PMID 14770309, 14770310.
- isoleucine [extracellular] + Na+ [extracellular] + tyrosine [cytosol] -> isoleucine [cytosol] + Na+ [cytosol] + tyrosine [extracellular]. transport of isoleucine and tyrosine (cytosol to extracellular), encoded by SLC7A6. PMID 14770309, 14770310.
- isoleucine [cytosol] + Na+ [extracellular] + tryptophan [extracellular] -> isoleucine [extracellular] + Na+ [cytosol] + tryptophan [cytosol]. transport of isoleucine and tryptophan (cytosol to extracellular), encoded by SLC7A6 or SLC7A5. PMID 14770309, 14770310.
- isoleucine [extracellular] + Na+ [extracellular] + proline [cytosol] -> isoleucine [cytosol] + Na+ [cytosol] + proline [extracellular]. transport of isoleucine and proline (cytosol to extracellular), no gene assigned. PMID 14770309, 14770310.
- isoleucine [cytosol] + Na+ [extracellular] + phenylalanine [extracellular] -> isoleucine [extracellular] + Na+ [cytosol] + phenylalanine [cytosol]. transport of isoleucine and phenylalanine (cytosol to extracellular), encoded by SLC7A6. PMID 14770309, 14770310.
- isoleucine [extracellular] + Na+ [extracellular] + valine [cytosol] -> isoleucine [cytosol] + Na+ [cytosol] + valine [extracellular]. transport of isoleucine and valine (cytosol to extracellular), no gene assigned. PMID 14770309, 14770310.
- isoleucine [cytosol] + Na+ [extracellular] + tyrosine [extracellular] -> isoleucine [extracellular] + Na+ [cytosol] + tyrosine [cytosol]. transport of isoleucine and tyrosine (cytosol to extracellular), encoded by SLC7A6. PMID 14770309, 14770310.
- isoleucine [extracellular] + Na+ [extracellular] + threonine [cytosol] -> isoleucine [cytosol] + Na+ [cytosol] + threonine [extracellular]. transport of isoleucine and threonine (cytosol to extracellular), no gene assigned. PMID 14770309, 14770310.
- isoleucine [cytosol] + leucine [extracellular] + Na+ [extracellular] -> isoleucine [extracellular] + leucine [cytosol] + Na+ [cytosol]. transport of isoleucine and leucine (cytosol to extracellular), encoded by SLC7A6. PMID 14770309, 14770310.
- homoserine [cytosol] + isoleucine [extracellular] + Na+ [extracellular] -> homoserine [extracellular] + isoleucine [cytosol] + Na+ [cytosol]. transport of homoserine and isoleucine (cytosol to extracellular), no gene assigned. PMID 14770309, 14770310.
- homoserine [extracellular] + Na+ [extracellular] + serine [cytosol] -> homoserine [cytosol] + Na+ [cytosol] + serine [extracellular]. transport of homoserine and serine (cytosol to extracellular), no gene assigned. PMID 14770309, 14770310.
- homoserine [cytosol] + Na+ [extracellular] + serine [extracellular] -> homoserine [extracellular] + Na+ [cytosol] + serine [cytosol]. transport of homoserine and serine (cytosol to extracellular), encoded by SLC7A5. PMID 14770309, 14770310.
- homoserine [extracellular] + Na+ [extracellular] + proline [cytosol] -> homoserine [cytosol] + Na+ [cytosol] + proline [extracellular]. transport of homoserine and proline (cytosol to extracellular), no gene assigned. PMID 14770309, 14770310.
- homoserine [cytosol] + methionine [extracellular] + Na+ [extracellular] -> homoserine [extracellular] + methionine [cytosol] + Na+ [cytosol]. transport of homoserine and methionine (cytosol to extracellular), encoded by SLC7A5. PMID 14770309, 14770310.
- homoserine [extracellular] + Na+ [extracellular] + threonine [cytosol] -> homoserine [cytosol] + Na+ [cytosol] + threonine [extracellular]. transport of homoserine and threonine (cytosol to extracellular), no gene assigned. PMID 14770309, 14770310.
- homoserine [cytosol] + Na+ [extracellular] + tryptophan [extracellular] -> homoserine [extracellular] + Na+ [cytosol] + tryptophan [cytosol]. transport of homoserine and tryptophan (cytosol to extracellular), encoded by SLC7A5. PMID 14770309, 14770310.
- homoserine [extracellular] + lysine [cytosol] + Na+ [extracellular] -> homoserine [cytosol] + lysine [extracellular] + Na+ [cytosol]. transport of homoserine and lysine (cytosol to extracellular), encoded by SLC7A6. PMID 14770309, 14770310.
- homoserine [cytosol] + Na+ [extracellular] + phenylalanine [extracellular] -> homoserine [extracellular] + Na+ [cytosol] + phenylalanine [cytosol]. transport of homoserine and phenylalanine (cytosol to extracellular), no gene assigned. PMID 14770309, 14770310.
- homoserine [extracellular] + Na+ [extracellular] + ornithine [cytosol] -> homoserine [cytosol] + Na+ [cytosol] + ornithine [extracellular]. transport of homoserine and ornithine (cytosol to extracellular), encoded by SLC7A6. PMID 14770309, 14770310.
- homoserine [cytosol] + Na+ [extracellular] + tyrosine [extracellular] -> homoserine [extracellular] + Na+ [cytosol] + tyrosine [cytosol]. transport of homoserine and tyrosine (cytosol to extracellular), no gene assigned. PMID 14770309, 14770310.
- tyrosine [cytosol] -> tyrosine [mitochondria]. Vesicular Transport, no gene assigned. PMID 10049700, 10574970, 11389679, 11557028, 11564694, 12824232, 12930836, 14574404, 16288981, 911815.
- tyrosine [cytosol] <-> tyrosine [extracellular]. transport of tyrosine (cytosol to extracellular), encoded by (SLC7A8 and SLC3A2) or SLC7A5 or SLC16A10 or SLC36A1 or SLC43A1 or SLC7A7. PMID 12930836, 16288981, 911815, 10049700, 10574970, 11389679, 11557028, 11564694, 12824232, 14574404.
- Na+ [extracellular] + tyrosine [extracellular] -> Na+ [cytosol] + tyrosine [cytosol]. transport of tyrosine (cytosol to extracellular), encoded by SLC6A19. Closed in the default model.
- H+ [inner mitochondria] + tyrosine [cytosol] -> H+ [mitochondria] + tyrosine [mitochondria]. transport of tyrosine (cytosol to mitochondria), no gene assigned. PMID 12930836, 16288981, 911815, 10049700, 10574970, 11389679, 11557028, 11564694, 12824232, 14574404.
- serine [cytosol] + tyrosine [extracellular] <-> serine [extracellular] + tyrosine [cytosol]. transport of serine and tyrosine (cytosol to extracellular), encoded by SLC7A5. PMID 14770309, 14770310.
- serine [extracellular] -> serine [cytosol]. transport of serine (cytosol to extracellular), encoded by (SLC7A8 and SLC3A2) or SLC7A5 or SLC36A1 or SLC7A10 or SLC43A1 or SLC7A7. PMID 12930836, 16288981, 911815, 10049700, 10574970, 11389679, 11557028, 11564694, 12824232, 14574404.
- serine [cytosol] <-> serine [peroxisome]. transport of serine (cytosol to peroxisome), encoded by PXMP2. PMID 19352492. PXMP2 forms a non-selective pore in the peroxisomal membrane; Pxmp2-/- mice keep part of this permeability (PMID:19352492)
- serine [cytosol] -> serine [mitochondria]. transport of serine (cytosol to mitochondria), encoded by SFXN1 or SFXN3. PMID 30442778.
- methionine [cytosol] + serine [extracellular] <-> methionine [extracellular] + serine [cytosol]. transport of methionine and serine (cytosol to extracellular), encoded by SLC7A5. PMID 14770309, 14770310.
- methionine [extracellular] + Na+ [extracellular] -> methionine [cytosol] + Na+ [cytosol]. transport of methionine (cytosol to extracellular), encoded by SLC6A15 or SLC38A1 or SLC38A2 or SLC38A4 or SLC6A19 or SLC22A5. PMID 12845534.
- methionine [cytosol] -> methionine [extracellular]. transport of methionine (cytosol to extracellular), encoded by (SLC7A8 and SLC3A2) or SLC7A5 or SLC36A1 or SLC43A1 or SLC43A2. PMID 12930836, 16288981, 911815, 10049700, 10574970, 11389679, 11557028, 11564694, 12824232, 14574404.
- methionine [cytosol] + tryptophan [extracellular] <-> methionine [extracellular] + tryptophan [cytosol]. transport of methionine and tryptophan (cytosol to extracellular), encoded by SLC7A5. PMID 14770309, 14770310.
- methionine [cytosol] + phenylalanine [extracellular] <-> methionine [extracellular] + phenylalanine [cytosol]. transport of methionine and phenylalanine (cytosol to extracellular), encoded by SLC7A5. PMID 14770309, 14770310.

Subsystem: Transport reactions